Vitamin B6 metabolism in Escherichia coli KTE65
Subsystem of AGORA2 Escherichia coli KTE65, a genome-scale metabolic model of Escherichia coli KTE65, version 2.01. It holds 15 reactions and 27 genes.

1. Erythrose 4-phosphate dehydrogenase (E4PD), EC 1.2.1.72
   D-Erythrose 4-phosphate + Water + Nicotinamide adenine dinucleotide <-> 4-Phospho-D-erythronate + 2 proton + Nicotinamide adenine dinucleotide - reduced  (cytosol)
   Genes: (A1U3_RS17260 or A1U3_RS15745) or (WP_000218482.1 or A1U3_RS09525)

2. Erythronate 4-phosphate (4per) dehydrogenase (PERD), EC 1.1.1.290
   4-Phospho-D-erythronate + Nicotinamide adenine dinucleotide <-> proton + Nicotinamide adenine dinucleotide - reduced + 2-Oxo-3-hydroxy-4-phosphobutanoate  (cytosol)
   Genes: 1182672.3.2404_3.peg or 1182672.3.2984_4.peg or 1182672.3.3727_4.peg or 1182672.3.852_4.peg

3. O-Phospho-4-hydroxy-L-threonine:2-oxoglutarate aminotransferase (OHPBAT), EC 2.6.1.52
   L-glutamate + 2-Oxo-3-hydroxy-4-phosphobutanoate <-> 2-Oxoglutarate + O-Phospho-4-hydroxy-L-threonine  (cytosol)
   Genes: 1182672.3.743.peg

4. 4-Hydroxy-L-threonine synthase (4HTHRS), EC 4.2.3.1
   Water + O-Phospho-4-hydroxy-L-threonine -> 4-Hydroxy-L-threonine + hydrogenphosphate  (cytosol)
   Genes: WP_000781042.1 or A1U3_RS00980

5. NAD-dependent threonine 4-phosphate dehydrogenase (PHTHRDH), EC 1.1.1.262
   Nicotinamide adenine dinucleotide + O-Phospho-4-hydroxy-L-threonine <-> 2-Amino-3-oxo-4-phosphonooxybutyrate + proton + Nicotinamide adenine dinucleotide - reduced  (cytosol)
   Genes: 1182672.3.4950_6.peg

6. 4-hydroxythreonine-4-phosphate dehydrogenase (AMOPBHL), EC 1.1.1.262
   2-Amino-3-oxo-4-phosphonooxybutyrate + proton -> 3-Amino-2-oxopropyl phosphate + Carbon dioxide  (cytosol)
   Genes: WP_000241229.1 or A1U3_RS21550 or A1U3_RS00745 or WP_001059575.1

7. pyridoxine 5-phosphate synthase (PDX5PSYN), EC 2.6.99.2
   3-Amino-2-oxopropyl phosphate + 1-deoxy-D-xylulose 5-phosphate -> 2 Water + proton + Pyridoxine 5-phosphate + hydrogenphosphate  (cytosol)
   Genes: 1182672.3.2671.peg

8. Pyridoxine 5-Phosphate Oxidase (PDX5PO), EC 1.4.3.5
   O2 + Pyridoxine 5-phosphate -> Hydrogen peroxide + Pyridoxal 5-phosphate  (cytosol)
   Genes: 1182672.3.1618.peg

9. Pyridoxal 5-Phosphate Phosphatase (PYDXPP), EC 3.1.3.74
   Water + Pyridoxal 5-phosphate -> hydrogenphosphate + Pyridoxal  (cytosol)
   Genes: 1182672.3.577_16.peg

10. Pyridoxal Kinase (PYDXK), EC 2.7.1.35
   ATP + Pyridoxal -> ADP + proton + Pyridoxal 5-phosphate  (cytosol)
   Genes: 1182672.3.1616_11.peg or 1182672.3.2543_11.peg

11. pyridoxine 5-phosphate oxidase (anaerboic (PDX5PO2), EC 1.4.3.5
   Nicotinamide adenine dinucleotide + Pyridoxine 5-phosphate -> proton + Nicotinamide adenine dinucleotide - reduced + Pyridoxal 5-phosphate  (cytosol)

12. 4-(phosphonooxy)threonine:NAD oxidoreductase (POTOR)
   Nicotinamide adenine dinucleotide + O-Phospho-4-hydroxy-L-threonine <-> 3-Amino-2-oxopropyl phosphate + Carbon dioxide + Nicotinamide adenine dinucleotide - reduced  (cytosol)
   Genes: WP_001059575.1 or A1U3_RS00745 or A1U3_RS21550 or WP_000241229.1

13. Pyridoxamine Kinase (PYDAMK), EC 2.7.1.35
   ATP + Pyridoxamine -> ADP + proton + Pyridoxamine 5-phosphate  (cytosol)
   Genes: (WP_001296097.1 or A1U3_RS16430 or A1U3_RS12080) or (WP_000241660.1 or A1U3_RS00985)

14. Pyridoxamine 5-Phosphate Oxidase (PYAM5POr), EC 1.4.3.5
   Water + O2 + Pyridoxamine 5-phosphate -> Hydrogen peroxide + Ammonium + Pyridoxal 5-phosphate  (cytosol)
   Genes: A1U3_RS16420

15. Pyridoxine Kinase (PYDXNK), EC 2.7.1.35
   ATP + Pyridoxine -> ADP + proton + Pyridoxine 5-phosphate  (cytosol)
   Genes: (WP_001296097.1 or A1U3_RS16430 or A1U3_RS12080) or (A1U3_RS00985 or WP_000241660.1)